SRR9275333.asm1 (Gibbons-Lab/2021_microbiome_course_data): Methionine Metabolism
Organism: an organism or community that the file does not name
28 reactions and 18 genes.
The model file names no subsystems; reactions are grouped by the subsystem or pathway that their identifiers have in BiGG, VMH, KEGG or MetaCyc, so a group may be only a fragment of its pathway.

1. Acireductone dioxygenase, EC 1.13.11.54
   1,2-Dihydroxy-5-(methylthio)pent-1-en-3-one + O2 => 4-Methylthio-2-oxobutanoate + Formate + H+  (cytosol)

2. Methionine transaminase, EC 2.6.1.5, 2.6.1.57
   4-Methylthio-2-oxobutanoate + L-Glutamate <=> 2-Oxoglutarate + H+ + L-Methionine  (cytosol)
   Genes: k141_69_241

3. Methionine adenosyltransferase, EC 2.5.1.6
   ATP + H2O + L-Methionine => S-Adenosyl-L-methionine + Phosphate + Diphosphate  (cytosol)
   Genes: k141_87_55

4. Cytosine 5 methyltransferase, EC 2.1.1.37
   S-Adenosyl-L-methionine + Cytosine <=> 5-Methylcytosine + S-Adenosyl-L-homocysteine + H+  (cytosol)

5. S-adenosylhomocysteine nucleosidase, EC 3.2.2.9
   S-Adenosyl-L-homocysteine + H2O => Adenine + S-Ribosyl-L-homocysteine  (cytosol)
   Genes: k141_28_78 or k141_60_191

6. S-ribosylhomocysteine cleavage enzyme, EC 4.4.1.21
   S-Ribosyl-L-homocysteine => 4,5-dihydroxy-2,3-pentanedione + L-Homocysteine  (cytosol)
   Genes: k141_60_196

7. Adenosylhomocysteinase, EC 3.3.1.1
   S-Adenosyl-L-homocysteine + H2O <=> Adenosine + L-Homocysteine  (cytosol)
   Genes: k141_60_157

8. Cystathionine beta synthase, EC 4.2.1.22
   L-Homocysteine + L-Serine => L-Cystathionine + H2O  (cytosol)
   Genes: k141_60_200

9. Cystathionine g lyase, EC 4.4.1.1
   L-Cystathionine + H2O => 2-Oxobutanoate + L-Cysteine + Ammonium  (cytosol)
   Genes: k141_24_45 or k141_60_199

10. Metb1 (rev), EC 2.5.1.48
   O Acetyl L homoserine + L-Cysteine <=> Acetate + L-Cystathionine + H+  (cytosol)
   Genes: k141_24_45

11. HCYSS2
   Acetate + H+ + L-Homocysteine + Sulfite + Oxidized thioredoxin => O Acetyl L homoserine + Reduced thioredoxin + Thiosulfate  (cytosol)
   Genes: k141_76_32

12. O acetylhomoserine  thiol  lyase, EC 2.5.1.49
   O Acetyl L homoserine + Methanethiol => Acetate + H+ + L-Methionine  (cytosol)
   Genes: k141_76_32

13. Methionine g lyase, EC 4.4.1.11
   H2O + L-Methionine => 2-Oxobutanoate + Methanethiol + Ammonium  (cytosol)
   Genes: k141_24_45 or k141_60_199 or k141_76_32

14. MS_1
   L-Homocysteine + 5 Methyltetrahydropteroyltri L glutamate C25H36N8O12 <=> Tetrahydropteroyltri L glutamate C24H34N8O12 + L-Methionine  (cytosol)
   Genes: k141_60_75

15. O acetylhomoserine  thiol  lyase, EC 2.5.1.49
   O Acetyl L homoserine + Hydrogen sulfide => Acetate + H+ + L-Homocysteine  (cytosol)
   Genes: k141_24_45 or k141_76_32

16. Homocysteine S-methyltransferase, EC 2.1.1.10
   S-Adenosyl-L-methionine + L-Homocysteine => S-Adenosyl-L-homocysteine + H+ + L-Methionine  (cytosol)
   Genes: k141_42_128

17. Homocysteine Methyltransferase, EC 2.1.1.10
   L-Homocysteine + S-Methyl-L-methionine => H+ + 2 L-Methionine  (cytosol)

18. Methionine synthase, EC 2.1.1.13
   5-Methyltetrahydrofolate + L-Homocysteine => H+ + L-Methionine + 5,6,7,8-Tetrahydrofolate  (cytosol)
   Genes: k141_86_12

19. 5 methyltetrahydropteroyltriglutamate homocysteine S methyltransferase, EC 2.1.1.14
   L-Homocysteine + 5 Methyltetrahydropteroyltri L glutamate C25H36N8O12 => Tetrahydropteroyltri L glutamate C24H34N8O12 + L-Methionine  (cytosol)
   Genes: k141_86_12

20. O succinylhomoserine lyase  H2S, EC 2.5.1.-, 2.5.1.48
   Hydrogen sulfide + O-Succinyl-L-homoserine <=> L-Homocysteine + Succinate + H+  (cytosol)
   Genes: k141_24_45 or k141_60_199

21. O-succinylhomoserine lyase (H2S), EC 2.5.1.-, 2.5.1.48
   Hydrogen sulfide + O-Succinyl-L-homoserine <=> H+ + L-Homocysteine + Succinate  (cytosol)
   Genes: k141_24_45 or k141_76_32

22. L-methionine-S-oxide reductase, EC 1.8.4.13, 1.8.4.14
   L-Methionine Sulfoxide + Reduced thioredoxin => H2O + L-Methionine + Oxidized thioredoxin  (cytosol)
   Genes: k141_69_180

23. L-methionine-R-sulfoxide reductase, EC 1.8.4.14
   L-methionine-R-sulfoxide + Reduced thioredoxin => H2O + L-Methionine + Oxidized thioredoxin  (cytosol)
   Genes: k141_69_180

24. Cystathionine b-lyase, EC 4.4.1.8
   L-Cystathionine + H2O => L-Homocysteine + Ammonium + Pyruvate  (cytosol)
   Genes: k141_24_45 or k141_59_23 or k141_60_199 or k141_86_28 or k141_87_48

25. O-succinylhomoserine lyase (L-cysteine), EC 2.5.1.48
   L-Cysteine + O-Succinyl-L-homoserine => L-Cystathionine + H+ + Succinate  (cytosol)
   Genes: k141_24_45 or k141_60_199 or k141_76_32

26. Homoserine O trans acetylase, EC 2.3.1.31
   Acetyl-CoA + L-Homoserine => O Acetyl L homoserine + CoA  (cytosol)
   Genes: k141_34_95 or k141_76_32

27. Homoserine O-succinyltransferase, EC 2.3.1.46
   L-Homoserine + Succinyl-CoA => CoA + O-Succinyl-L-homoserine  (cytosol)
   Genes: k141_34_95

28. O succinylhomoserine lyase  elimination   reversible, EC 2.5.1.48, 4.2.99.9
   H2O + O-Succinyl-L-homoserine => 2-Oxobutanoate + H+ + Ammonium + Succinate  (cytosol)
   Genes: k141_24_45 or k141_60_199

Genes: k141_28_78, k141_60_191, k141_60_157, k141_76_32, k141_24_45, k141_69_241, k141_60_199, k141_59_23, k141_86_28, k141_87_48, k141_60_200, k141_42_128, k141_34_95, k141_87_55, k141_86_12, k141_69_180, k141_60_75, k141_60_196